Arginine and proline metabolism in Bacteroides thetaiotaomicron
Subsystem of Bacteroides thetaiotaomicron 7330 (maitevs/proyecto_redes), a genome-scale metabolic model of Bacteroides thetaiotaomicron. It holds 22 reactions and 23 genes.
The model file names no subsystems; reactions are grouped by the subsystem or pathway that their identifiers have in BiGG, VMH, KEGG or MetaCyc, so a group may be only a fragment of its pathway.

1. Adenosylmethionine Decarboxylase, EC 4.1.1.50
   S-Adenosyl-L-methionine + H+ → S-Adenosylmethioninamine + CO2  (cytosol)

2. Spermidine Synthase, EC 2.5.1.16
   S-Adenosylmethioninamine + Putrescine → 5-Methylthioadenosine + H+ + Spermidine  (cytosol)

3. Methylthioadenosine nucleosidase, EC 3.2.2.16, 3.2.2.9
   5-Methylthioadenosine + H2O → 5-Methylthio-D-ribose + Adenine  (cytosol)
   Genes: Bacteroides_thetaiotaomicron_7330___RAST_CDS_3748 and Bacteroides_thetaiotaomicron_7330___RAST_CDS_3748

4. Acetylornithine transaminase, EC 2.6.1.11
   N(2)-acetyl-L-ornithine + 2-Oxoglutarate ⇌ 2-acetamido-5-oxopentanoate + L-glutamate  (cytosol)
   Genes: Bacteroides_thetaiotaomicron_7330___RAST_CDS_4667

5. N-acetyl-g-glutamyl-phosphate reductase, EC 1.2.1.38
   2-acetamido-5-oxopentanoate + NADP+ + phosphate ⇌ N-acetyl-L-gamma-glutamyl phosphate(3-) + H+ + NADPH  (cytosol)
   Genes: Bacteroides_thetaiotaomicron_7330___RAST_CDS_4666

6. N-acetylglutamate synthase, EC 2.3.1.1
   Acetyl-CoA + L-glutamate → N-acetyl-L-glutamate(2-) + CoA + H+  (cytosol)

7. Acetylglutamate kinase, EC 2.7.2.8
   N-acetyl-L-glutamate(2-) + ATP-energy → N-acetyl-L-gamma-glutamyl phosphate(3-) + ADP  (cytosol)
   Genes: Bacteroides_thetaiotaomicron_7330___RAST_CDS_5052

8. Glutamate 5-kinase, EC 2.7.2.11
   ATP-energy + L-glutamate → ADP + L-Glutamate 5-phosphate  (cytosol)
   Genes: Bacteroides_thetaiotaomicron_7330___RAST_CDS_4711

9. Glutamate-5-semialdehyde dehydrogenase, reversible
   L-Glutamate 5-phosphate + H+ + NADPH ⇌ L-Glutamate 5-semialdehyde + NADP+ + phosphate  (cytosol)
   Genes: Bacteroides_thetaiotaomicron_7330___RAST_CDS_4712

10. L-Glutamate 5-Semialdehyde Dehydratase (Spontaneous)
   L-Glutamate 5-semialdehyde → 1-Pyrroline-5-carboxylate + H+ + H2O  (cytosol)

11. L-ProlineNADP+ 5-oxidoreductase
   NADP+ + L-proline ⇌ 1-Pyrroline-5-carboxylate + 2 H+ + NADPH  (cytosol)
   Genes: Bacteroides_thetaiotaomicron_7330___RAST_CDS_4668 or Bacteroides_thetaiotaomicron_7330___RAST_CDS_1136

12. Amidase, EC 3.5.1.4
   4-Guanidinobutanamide + H2O → 4-Guanidinobutanoate + Ammonium  (cytosol)
   Genes: Bacteroides_thetaiotaomicron_7330___RAST_CDS_2584

13. Carbamoyl-Phosphate Synthase (Glutamine-Hydrolysing), EC 6.3.5.5
   2 ATP-energy + L-glutamine + H2O + Bicarbonate → 2 ADP + Carbamoyl phosphate + L-glutamate + 2 H+ + phosphate  (cytosol)
   Genes: Bacteroides_thetaiotaomicron_7330___RAST_CDS_2125 and (Bacteroides_thetaiotaomicron_7330___RAST_CDS_2126 or Bacteroides_thetaiotaomicron_7330___RAST_CDS_456)

14. Ornithine carbamoyltransferase, EC 2.1.3.3
   Carbamoyl phosphate + L-Ornithine ⇌ L-citrulline + H+ + phosphate  (cytosol)

15. Argininosuccinate Synthase, EC 6.3.4.5
   L-aspartate + ATP-energy + L-citrulline → AMP + N(omega)-(L-Arginino)succinate + H+ + Diphosphate  (cytosol)
   Genes: Bacteroides_thetaiotaomicron_7330___RAST_CDS_4665

16. Argininosuccinate Lyase, EC 4.3.2.1
   N(omega)-(L-Arginino)succinate ⇌ L-arginine + Fumarate  (cytosol)
   Genes: Bacteroides_thetaiotaomicron_7330___RAST_CDS_4697

17. Arginine decarboxylase, EC 4.1.1.19
   L-arginine + H+ → Agmatinium(2+) + CO2  (cytosol)
   Genes: Bacteroides_thetaiotaomicron_7330___RAST_CDS_5053

18. Agmantine deiminase
   Agmatinium(2+) + H2O → N-Carbamoylputrescine + Ammonium  (cytosol)
   Genes: Bacteroides_thetaiotaomicron_7330___RAST_CDS_2585

19. Agmatinase, EC 3.5.3.11
   Agmatinium(2+) + H2O → Putrescine + Urea  (cytosol)

20. N-acetylornithine carbamoyltransferase
   N(2)-acetyl-L-ornithine + Carbamoyl phosphate → phosphate + N-Acetyl-L-citrulline + H+  (cytosol)
   Genes: Bacteroides_thetaiotaomicron_7330___RAST_CDS_4713

21. L-Erythro-4-Hydroxyglutamate:2-Oxoglutarate Aminotransferase, EC 2.6.1.23
   2-Oxoglutarate + Erythro-4-hydroxy-L-glutamate(1-) → 4-hydroxy-2-oxoglutarate(2-) + L-glutamate  (cytosol)
   Genes: Bacteroides_thetaiotaomicron_7330___RAST_CDS_2330 or Bacteroides_thetaiotaomicron_7330___RAST_CDS_534 or Bacteroides_thetaiotaomicron_7330___RAST_CDS_1800 or Bacteroides_thetaiotaomicron_7330___RAST_CDS_5071 or Bacteroides_thetaiotaomicron_7330___RAST_CDS_2773 or Bacteroides_thetaiotaomicron_7330___RAST_CDS_678

22. L-ProlineNAD+ 5-Oxidoreductase, EC 1.5.1.2, 1.5.99.8
   NAD+ + L-proline → 1-Pyrroline-5-carboxylate + 2 H+ + NADH  (cytosol)
   Genes: Bacteroides_thetaiotaomicron_7330___RAST_CDS_4668 or Bacteroides_thetaiotaomicron_7330___RAST_CDS_1136

Genes: Bacteroides_thetaiotaomicron_7330___RAST_CDS_4665, Bacteroides_thetaiotaomicron_7330___RAST_CDS_5052, Bacteroides_thetaiotaomicron_7330___RAST_CDS_4667, Bacteroides_thetaiotaomicron_7330___RAST_CDS_4666, Bacteroides_thetaiotaomicron_7330___RAST_CDS_4712, Bacteroides_thetaiotaomicron_7330___RAST_CDS_4711, Bacteroides_thetaiotaomicron_7330___RAST_CDS_2585, Bacteroides_thetaiotaomicron_7330___RAST_CDS_2584, Bacteroides_thetaiotaomicron_7330___RAST_CDS_5053, Bacteroides_thetaiotaomicron_7330___RAST_CDS_2125, Bacteroides_thetaiotaomicron_7330___RAST_CDS_2126, Bacteroides_thetaiotaomicron_7330___RAST_CDS_456, Bacteroides_thetaiotaomicron_7330___RAST_CDS_2330, Bacteroides_thetaiotaomicron_7330___RAST_CDS_534, Bacteroides_thetaiotaomicron_7330___RAST_CDS_1800, Bacteroides_thetaiotaomicron_7330___RAST_CDS_5071, Bacteroides_thetaiotaomicron_7330___RAST_CDS_2773, Bacteroides_thetaiotaomicron_7330___RAST_CDS_678, Bacteroides_thetaiotaomicron_7330___RAST_CDS_4668, Bacteroides_thetaiotaomicron_7330___RAST_CDS_1136, Bacteroides_thetaiotaomicron_7330___RAST_CDS_4697, Bacteroides_thetaiotaomicron_7330___RAST_CDS_3748, Bacteroides_thetaiotaomicron_7330___RAST_CDS_4713